Pathway: Peptidoglycan biosynthesis - Clostridium perfringens SM101
KEGG pathway cpr00550
Organism: Clostridium perfringens SM101 (Prokaryotes > Bacteria > Clostridia > Clostridium)
Genes are placed on KEGG's reference pathway by orthology. The organism may not use every step.
Class: Metabolism > Glycan biosynthesis and metabolism

## Reactions
  UDP-N-acetyl-alpha-D-glucosamine => UDP-N-acetyl-3-(1-carboxyvinyl)-D-glucosamine. Phosphoenolpyruvate + UDP-N-acetyl-alpha-D-glucosamine <=> UDP-N-acetyl-3-(1-carboxyvinyl)-D-glucosamine + Orthophosphate (R00660, EC 2.5.1.7). Catalysed by UDP-N-acetylglucosamine 1-carboxyvinyltransferase: murA_1 (CPR_2159), murA_2 (CPR_2616).
  UDP-N-acetyl-3-(1-carboxyvinyl)-D-glucosamine => UDP-N-acetylmuramate. UDP-N-acetylmuramate + NAD+ <=> UDP-N-acetyl-3-(1-carboxyvinyl)-D-glucosamine + NADH + H+ (R03191, EC 1.3.1.98). Catalysed by UDP-N-acetylmuramate dehydrogenase: murB (CPR_0334).
  UDP-N-acetylmuramate => UDP-N-acetylmuramoyl-L-alanine. ATP + UDP-N-acetylmuramate + L-Alanine <=> ADP + Orthophosphate + UDP-N-acetylmuramoyl-L-alanine (R03193, EC 6.3.2.8). Catalysed by UDP-N-acetylmuramate--alanine ligase: murC (CPR_2502).
  UDP-N-acetylmuramoyl-L-alanine => UDP-N-acetylmuramoyl-L-alanyl-D-glutamate. ATP + UDP-N-acetylmuramoyl-L-alanine + D-Glutamate <=> ADP + Orthophosphate + UDP-N-acetylmuramoyl-L-alanyl-D-glutamate (R02783, EC 6.3.2.9). Catalysed by UDP-N-acetylmuramoylalanine--D-glutamate ligase: murD (CPR_2461).
  UDP-N-acetylmuramoyl-L-alanyl-gamma-D-glutamyl-L-lysine + D-Alanyl-D-alanine => UDPMurNAc(oyl-L-Ala-D-gamma-Glu-L-Lys-D-Ala-D-Ala). ATP + UDP-N-acetylmuramoyl-L-alanyl-gamma-D-glutamyl-L-lysine + D-Alanyl-D-alanine <=> ADP + Orthophosphate + UDPMurNAc(oyl-L-Ala-D-gamma-Glu-L-Lys-D-Ala-D-Ala) (R04573, EC 6.3.2.10). Catalysed by UDP-N-acetylmuramoyl-tripeptide--D-alanyl-D-alanine ligase: murF (CPR_1829).
  UDPMurNAc(oyl-L-Ala-D-gamma-Glu-L-Lys-D-Ala-D-Ala) + di-trans,poly-cis-Undecaprenyl phosphate => MurAc(oyl-L-Ala-D-gamma-Glu-L-Lys-D-Ala-D-Ala)-diphospho-undecaprenol. UDPMurNAc(oyl-L-Ala-D-gamma-Glu-L-Lys-D-Ala-D-Ala) + di-trans,poly-cis-Undecaprenyl phosphate <=> UMP + MurAc(oyl-L-Ala-D-gamma-Glu-L-Lys-D-Ala-D-Ala)-diphospho-undecaprenol (R05629, EC 2.7.8.13). Catalysed by phospho-N-acetylmuramoyl-pentapeptide-transferase: mraY (CPR_1828).
  MurAc(oyl-L-Ala-D-gamma-Glu-L-Lys-D-Ala-D-Ala)-diphospho-undecaprenol => Undecaprenyl-diphospho-N-acetylmuramoyl-(N-acetylglucosamine)-L-alanyl-gamma-D-glutamyl-L-lysyl-D-alanyl-D-alanine. MurAc(oyl-L-Ala-D-gamma-Glu-L-Lys-D-Ala-D-Ala)-diphospho-undecaprenol + UDP-N-acetyl-alpha-D-glucosamine <=> Undecaprenyl-diphospho-N-acetylmuramoyl-(N-acetylglucosamine)-L-alanyl-gamma-D-glutamyl-L-lysyl-D-alanyl-D-alanine + UDP (R05662, EC 2.4.1.227). Catalysed by UDP-N-acetylglucosamine--N-acetylmuramyl-(pentapeptide) pyrophosphoryl-undecaprenol N-acetylglucosamine transferase: murG (CPR_2034).
  Undecaprenyl-diphospho-N-acetylmuramoyl-(N-acetylglucosamine)-L-alanyl-gamma-D-glutamyl-L-lysyl-D-alanyl-D-alanine => Undecaprenyl-diphospho-N-acetylmuramoyl-(N-acetylglucosamine)-L-alanyl-D-isoglutaminyl-L-lysyl-D-alanyl-D-alanine. ATP + Undecaprenyl-diphospho-N-acetylmuramoyl-(N-acetylglucosamine)-L-alanyl-gamma-D-glutamyl-L-lysyl-D-alanyl-D-alanine + Ammonia <=> ADP + Orthophosphate + Undecaprenyl-diphospho-N-acetylmuramoyl-(N-acetylglucosamine)-L-alanyl-D-isoglutaminyl-L-lysyl-D-alanyl-D-alanine (R05030, EC 6.3.5.13). Catalysed by lipid II isoglutaminyl synthase (glutamine-hydrolysing): CPR_1207; lipid II isoglutaminyl synthase (glutamine-hydrolysing): CPR_1206.
  UDP-N-acetylmuramoyl-L-alanyl-D-glutamate => UDP-N-acetylmuramoyl-L-alanyl-gamma-D-glutamyl-meso-2,6-diaminopimelate. ATP + UDP-N-acetylmuramoyl-L-alanyl-D-glutamate + meso-2,6-Diaminoheptanedioate <=> ADP + Orthophosphate + UDP-N-acetylmuramoyl-L-alanyl-gamma-D-glutamyl-meso-2,6-diaminopimelate (R02788, EC 6.3.2.13). Catalysed by UDP-N-acetylmuramoyl-L-alanyl-D-glutamate--2,6-diaminopimelate ligase: murE (CPR_1830).
  UDP-N-acetylmuramoyl-L-alanyl-gamma-D-glutamyl-meso-2,6-diaminopimelate + D-Alanyl-D-alanine => UDP-N-acetylmuramoyl-L-alanyl-D-glutamyl-6-carboxy-L-lysyl-D-alanyl-D-alanine. ATP + UDP-N-acetylmuramoyl-L-alanyl-gamma-D-glutamyl-meso-2,6-diaminopimelate + D-Alanyl-D-alanine <=> ADP + Orthophosphate + UDP-N-acetylmuramoyl-L-alanyl-D-glutamyl-6-carboxy-L-lysyl-D-alanyl-D-alanine (R04617, EC 6.3.2.10). Catalysed by UDP-N-acetylmuramoyl-tripeptide--D-alanyl-D-alanine ligase: murF.
  UDP-N-acetylmuramoyl-L-alanyl-D-glutamyl-6-carboxy-L-lysyl-D-alanyl-D-alanine + di-trans,poly-cis-Undecaprenyl phosphate => Undecaprenyl-diphospho-N-acetylmuramoyl-L-alanyl-D-glutamyl-meso-2,6-diaminopimeloyl-D-alanyl-D-alanine. UDP-N-acetylmuramoyl-L-alanyl-D-glutamyl-6-carboxy-L-lysyl-D-alanyl-D-alanine + di-trans,poly-cis-Undecaprenyl phosphate <=> UMP + Undecaprenyl-diphospho-N-acetylmuramoyl-L-alanyl-D-glutamyl-meso-2,6-diaminopimeloyl-D-alanyl-D-alanine (R05630, EC 2.7.8.13). Catalysed by phospho-N-acetylmuramoyl-pentapeptide-transferase: mraY.
  Undecaprenyl-diphospho-N-acetylmuramoyl-L-alanyl-D-glutamyl-meso-2,6-diaminopimeloyl-D-alanyl-D-alanine => Undecaprenyl-diphospho-N-acetylmuramoyl-(N-acetylglucosamine)-L-alanyl-D-glutamyl-meso-2,6-diaminopimeloyl-D-alanyl-D-alanine. Undecaprenyl-diphospho-N-acetylmuramoyl-L-alanyl-D-glutamyl-meso-2,6-diaminopimeloyl-D-alanyl-D-alanine + UDP-N-acetyl-alpha-D-glucosamine <=> Undecaprenyl-diphospho-N-acetylmuramoyl-(N-acetylglucosamine)-L-alanyl-D-glutamyl-meso-2,6-diaminopimeloyl-D-alanyl-D-alanine + UDP (R05032, EC 2.4.1.227). Catalysed by UDP-N-acetylglucosamine--N-acetylmuramyl-(pentapeptide) pyrophosphoryl-undecaprenol N-acetylglucosamine transferase: murG.
  UDP-N-acetyl-3-(1-carboxyvinyl)-D-glucosamine => UDP-N-acetylmuramate. UDP-N-acetylmuramate + NADP+ <=> UDP-N-acetyl-3-(1-carboxyvinyl)-D-glucosamine + NADPH + H+ (R03192, EC 1.3.1.98). Catalysed by UDP-N-acetylmuramate dehydrogenase: murB.
  D-Alanine <=> D-Alanyl-D-alanine. ATP + 2 D-Alanine <=> ADP + Orthophosphate + D-Alanyl-D-alanine (R01150, EC 6.3.2.4). Catalysed by D-alanine-D-alanine ligase: ddl (CPR_1312).
  trans,trans-Farnesyl diphosphate => di-trans,poly-cis-Undecaprenyl diphosphate. trans,trans-Farnesyl diphosphate + 8 Isopentenyl diphosphate <=> di-trans,poly-cis-Undecaprenyl diphosphate + 8 Diphosphate (R06447, EC 2.5.1.31). Catalysed by undecaprenyl diphosphate synthase: CPR_1528, uppS (CPR_1668).
  di-trans,poly-cis-Undecaprenyl diphosphate => di-trans,poly-cis-Undecaprenyl phosphate. di-trans,poly-cis-Undecaprenyl diphosphate + H2O <=> di-trans,poly-cis-Undecaprenyl phosphate + Orthophosphate (R05627, EC 3.6.1.27). Catalysed by undecaprenyl-diphosphatase: uppP (CPR_1204); undecaprenyl-diphosphatase: CPR_0783.

## Other genes on the map
  CPR_1930: penicillin-binding protein, 1A family [K05366; EC 2.4.99.28, 3.4.16.4]
  CPR_0331: cell cycle protein, FtsW/RodA/SpoVE family [K03588; EC 2.4.99.28]
  spoVE (CPR_1827): stage V sporulation protein E [K03588; EC 2.4.99.28]
  CPR_2103: cell cycle protein, FtsW/RodA/SpoVE family [K05837; EC 2.4.99.28]
  CPR_2107: putative penicillin-binding protein [K05515; EC 3.4.16.4]
  CPR_0528: stage V sporulation protein [K08384]
  (sporulation-specific: penicillin-binding protein)
  spoVD_1 (CPR_1831): stage V sporulation protein [K08384]
  spoVD_2 (CPR_1846): stage V sporulation protein [K08384]
  CPR_0332: putative penicillin-binding protein [K05364]
  CPR_1770: D-alanyl-D-alanine carboxypeptidase family protein [K07258; EC 3.4.16.4]
  dacF_1 (CPR_1775): D-alanyl-D-alanine carboxypeptidase [K07258; EC 3.4.16.4]
  CPR_1943: D-alanyl-D-alanine carboxypeptidase family protein [K07258; EC 3.4.16.4]
  dacF_2 (CPR_2088): D-alanyl-D-alanine carboxypeptidase [K07258; EC 3.4.16.4]
  CPR_1371: D-alanyl-D-alanine carboxypeptidase family protein [K07260; EC 3.4.17.14]
